unknown_taxon_SEED_model (opencobra/COBRA.papers): Carotenoid biosynthesis
Organism: Achromobacter insuavis
3 reactions and 2 genes.
The model file names no subsystems; reactions are grouped by the subsystem or pathway that their identifiers have in BiGG, VMH, KEGG or MetaCyc, so a group may be only a fragment of its pathway.

reaction | equation | compartment | EC | gene rule | PMID
rxn01489_c0: Geranylgeranyl diphosphate geranylgeranyl diphosphate geranylgeranyltransferase | 2 Geranylgeranyl diphosphate -> PPi + H+ + Prephytoene diphosphate | cytosol_0 | 2.5.1.32, 2.5.1.99 | Achromobacter_insuavis_AXX_A__.RAST.CDS.6128 or Achromobacter_insuavis_AXX_A__.RAST.CDS.6127 | -
rxn02945_c0: prephytoene diphosphate geranylgeranyl diphosphate geranylgeranyltransferase | Prephytoene diphosphate -> PPi + H+ + 15-cis-Phytoene | cytosol_0 | 2.5.1.32 | Achromobacter_insuavis_AXX_A__.RAST.CDS.6127 or Achromobacter_insuavis_AXX_A__.RAST.CDS.6128 | -
rxn05031_c0: prephytoene diphosphate geranylgeranyl diphosphate geranylgeranyltransferase | Prephytoene diphosphate -> PPi + H+ + Phytoene | cytosol_0 | 2.5.1.32 | Achromobacter_insuavis_AXX_A__.RAST.CDS.6127 or Achromobacter_insuavis_AXX_A__.RAST.CDS.6128 | -

Genes: Achromobacter_insuavis_AXX_A__.RAST.CDS.6127, Achromobacter_insuavis_AXX_A__.RAST.CDS.6128